One subsystem of L_lactis_3A (DriesClose/Validation-PaRMMoSaHN), a genome-scale metabolic model of an organism or community that the file does not name: 46 reactions and 6 genes.

reaction | equation | compartment | EC | gene rule | PMID
6-Carboxyhexanoyl-CoA:L-alanine C-carboxyhexanoyltransferase (decarboxylating) | H+ + L-Alanine + Pimeloyl-CoA => CO2 + CoA + 8-Amino-7-oxononanoate | cytosol | 2.3.1.47 | - | -
Dodecanoyl-[acyl-carrier protein]:malonyl-CoA C-acyltransferase(decarboxylating, oxoacyl- and enoyl-reducing) | H+ + NADH + (2E)-Dodecenoyl-[acp] => NAD + Dodecanoyl-ACP | cytosol | 1.3.1.9 | EABAIN_02770 or EABAIN_03965 | -
dodecanoyl-[acyl-carrier-protein]:malonyl-[acyl-carrier-protein] C-acyltransferase (decarboxylating) | H+ + Dodecanoyl-ACP + Malonyl-acyl-carrierprotein- => CO2 + 3-oxotetradecanoyl-acp + ACP | cytosol | 2.3.1.180 | EABAIN_03965 or EABAIN_04180 or EABAIN_04200 | -
(3R)-3-Hydroxybutanoyl-[acyl-carrier-protein] hydro-lyase | (R)-3-Hydroxybutanoyl-[acyl-carrier protein] => H2O + But-2-enoyl-[acyl-carrier protein] | cytosol | 4.2.1.59, 4.2.1.58, 4.2.1.60, 4.2.1.61 | EABAIN_02765 or EABAIN_04210 | -
Butyryl-[acyl-carrier protein]:malonyl-CoA C-acyltransferase(decarboxylating, oxoacyl- and enoyl-reducing) | H+ + NADH + But-2-enoyl-[acyl-carrier protein] => NAD + Butyryl-ACP | cytosol | 1.3.1.9 | EABAIN_02770 or EABAIN_03965 | -
butyryl-[acyl-carrier protein]:malonyl-[acyl-carrier-protein] C-acyltransferase (decarboxylating) | H+ + Butyryl-ACP + Malonyl-acyl-carrierprotein- => CO2 + 3-Oxohexanoyl-[acp] + ACP | cytosol | 2.3.1.180 | EABAIN_03965 or EABAIN_04180 or EABAIN_04200 | -
3-hydroxyacyl-[acyl-carrier-protein] dehydratase (n-C4:0) | (R)-3-Hydroxyacyl-[acyl-carrier protein] <=> H2O + But-2-enoyl-[acyl-carrier protein] | cytosol | 4.2.1.59, 4.2.1.58, 4.2.1.60, 4.2.1.61 | EABAIN_02765 or EABAIN_04210 | -
(3R)-3-Hydroxybutanoyl-[acyl-carrier-protein] hydro-lyase | D-3-Hydroxyhexanoyl-[acp] <=> H2O + (2E)-Hexenoyl-[acp] | cytosol | 4.2.1.59, 4.2.1.58, 4.2.1.60, 4.2.1.61 | EABAIN_02765 or EABAIN_03965 or EABAIN_04210 | -
Hexanoyl-[acyl-carrier protein]:malonyl-CoA C-acyltransferase(decarboxylating, oxoacyl- and enoyl-reducing) | H+ + NADH + (2E)-Hexenoyl-[acp] => NAD + Hexanoyl-ACP | cytosol | 1.3.1.9 | EABAIN_02770 or EABAIN_03965 | -
hexanoyl-[acyl-carrier protein]:malonyl-[acyl-carrier-protein] C-acyltransferase (decarboxylating) | H+ + Hexanoyl-ACP + Malonyl-acyl-carrierprotein- => CO2 + 3-oxooctanoyl-acp + ACP | cytosol | 2.3.1.180 | EABAIN_03965 or EABAIN_04180 or EABAIN_04200 | -
(3R)-3-Hydroxypalmitoyl-[acyl-carrier-protein] hydro-lyase | R-3-hydroxypalmitoyl-acyl-carrierprotein- <=> H2O + (2E)-Hexadecenoyl-[acp] | cytosol | 4.2.1.59, 4.2.1.58, 4.2.1.60, 4.2.1.61 | EABAIN_02765 or EABAIN_03965 or EABAIN_04210 | -
Hexadecanoyl-[acyl-carrier protein]:malonyl-CoA C-acyltransferase(decarboxylating, oxoacyl- and enoyl-reducing) | H+ + NADH + (2E)-Hexadecenoyl-[acp] => NAD + hexadecanoyl-acp | cytosol | 1.3.1.9 | EABAIN_02770 or EABAIN_03965 | -
trans hexadecenoyl-[acp] reductase | H+ + NADH + (2E)-Hexadecenoyl-[acp] => NAD + Palmitoyl-ACP | cytosol | 1.3.1.9 | EABAIN_02770 | -
3-oxoacyl-[acyl-carrier-protein] synthase (n-C18:0) | H+ + Malonyl-acyl-carrierprotein- + Palmitoyl-ACP => CO2 + ACP + 3-Oxooctadecanoyl-[acyl-carrier protein] | cytosol | 2.3.1.179, 2.3.1.41 | EABAIN_04200 | -
(3R)-3-Hydroxybutanoyl-[acyl-carrier-protein] hydro-lyase | (R)-3-Hydroxydecanoyl-[acyl-carrier protein] <=> H2O + (2E)-Decenoyl-[acp] | cytosol | 4.2.1.59, 4.2.1.58, 4.2.1.60, 4.2.1.61 | EABAIN_02765 or EABAIN_03965 or EABAIN_04210 | -
Decanoyl-[acyl-carrier protein]:malonyl-CoA C-acyltransferase(decarboxylating, oxoacyl- and enoyl-reducing) | H+ + NADH + (2E)-Decenoyl-[acp] => NAD + Decanoyl-ACP | cytosol | 1.3.1.9 | EABAIN_02770 or EABAIN_03965 | -
Decanoyl-[acyl-carrier protein]:malonyl-[acyl-carrier-protein] C-acyltransferase (decarboxylating) | H+ + Decanoyl-ACP + Malonyl-acyl-carrierprotein- => CO2 + 3-oxododecanoyl-acp + ACP | cytosol | 2.3.1.180 | EABAIN_03965 or EABAIN_04180 or EABAIN_04200 | -
(3R)-3-Hydroxybutanoyl-[acyl-carrier-protein] hydro-lyase | (R)-3-Hydroxyoctanoyl-[acyl-carrier protein] => H2O + (2E)-Octenoyl-[acp] | cytosol | 4.2.1.59, 4.2.1.58, 4.2.1.60, 4.2.1.61 | EABAIN_02765 or EABAIN_03965 or EABAIN_04210 | -
Octanoyl-[acyl-carrier protein]:malonyl-CoA C-acyltransferase(decarboxylating, oxoacyl- and enoyl-reducing) | H+ + NADH + (2E)-Octenoyl-[acp] => NAD + Octanoyl-ACP | cytosol | 1.3.1.9 | EABAIN_02770 or EABAIN_03965 | -
Octanoyl-[acyl-carrier protein]:malonyl-[acyl-carrier-protein] C-acyltransferase (decarboxylating) | H+ + Octanoyl-ACP + Malonyl-acyl-carrierprotein- => CO2 + 3-oxodecanoyl-acp + ACP | cytosol | 2.3.1.180 | EABAIN_03965 or EABAIN_04180 or EABAIN_04200 | -
(3R)-3-Hydroxypalmitoyl-[acyl-carrier-protein] hydro-lyase | HMA <=> H2O + (2E)-Tetradecenoyl-[acp] | cytosol | 4.2.1.59, 4.2.1.58, 4.2.1.60, 4.2.1.61 | EABAIN_02765 or EABAIN_03965 or EABAIN_04210 | -
Tetradecanoyl-[acyl-carrier protein]:malonyl-CoA C-acyltransferase(decarboxylating, oxoacyl- and enoyl-reducing) | H+ + NADH + (2E)-Tetradecenoyl-[acp] => NAD + Myristoyl-ACP | cytosol | 1.3.1.9 | EABAIN_02770 or EABAIN_03965 | -
Tetradecanoyl-[acyl-carrier protein]:malonyl-[acyl-carrier-protein] C-acyltransferase (decarboxylating) | H+ + Myristoyl-ACP + Malonyl-acyl-carrierprotein- => CO2 + 3-oxohexadecanoyl-acp + ACP | cytosol | 2.3.1.180 | EABAIN_03965 or EABAIN_04180 or EABAIN_04200 | -
acyl-[acyl-carrier-protein]:NAD+ oxidoreductase | H+ + NADH + trans-2,3-Dehydroacyl-[acyl-carrier protein] => NAD + Acyl-[acyl-carrier protein] | cytosol | 1.3.1.9 | EABAIN_02770 | -
(3R)-3-Hydroxypalmitoyl-[acyl-carrier protein] hydro-lyase | R-3-hydroxypalmitoyl-acyl-carrierprotein- <=> H2O + 2-Hexadecenoyl-[acyl-carrier protein] | cytosol | 4.2.1.59, 4.2.1.58, 4.2.1.60, 4.2.1.61 | EABAIN_02765 or EABAIN_04210 | -
rxn07579 | H+ + NADH + (2E)-Octadecenoyl-[acp] => NAD + Stearoyl-[acyl-carrier protein] | cytosol | 1.3.1.9 | EABAIN_02770 | -
3-hydroxyacyl-[acyl-carrier-protein] dehydratase (n-C12:1) | (R)-3-hydroxy-cis-dodec-5-enoyl-[acyl-carrier protein] => H2O + trans-3-cis-5-dodecenoyl-[acyl-carrier protein] | cytosol | 4.2.1.59, 4.2.1.58, 4.2.1.60, 4.2.1.61 | EABAIN_02765 or EABAIN_04210 | -
enoyl-[acyl-carrier-protein] reductase (NADH) (n-C12:1) | H+ + NADH + trans-3-cis-5-dodecenoyl-[acyl-carrier protein] <=> NAD + cis-dodec-5-enoyl-[acyl-carrier protein] | cytosol | 1.3.1.9 | EABAIN_02770 | -
3-oxoacyl-[acyl-carrier-protein] synthase (n-C14:1) | H+ + Malonyl-acyl-carrierprotein- + cis-dodec-5-enoyl-[acyl-carrier protein] => CO2 + ACP + 3-oxo-cis-myristol-7-eoyl-[acyl-carrier protein] | cytosol | 2.3.1.179, 2.3.1.41 | EABAIN_04200 | -
3-hydroxyacyl-[acyl-carrier-protein] dehydratase (n-C14:1) | (R)-3-hydroxy-cis-myristol-7-eoyl-[acyl-carrier protein] => H2O + trans-3-cis-7-myristoleoyl-[acyl-carrier protein] | cytosol | 4.2.1.59, 4.2.1.58, 4.2.1.60, 4.2.1.61 | EABAIN_02765 or EABAIN_04210 | -
enoyl-[acyl-carrier-protein] reductase (NADH) (n-C14:1) | H+ + NADH + trans-3-cis-7-myristoleoyl-[acyl-carrier protein] <=> NAD + Tetradecenoyl-ACP | cytosol | 1.3.1.9 | EABAIN_02770 | -
3-oxoacyl-[acyl-carrier-protein] synthase (n-C16:1) | H+ + Malonyl-acyl-carrierprotein- + Tetradecenoyl-ACP => CO2 + ACP + 3-oxo-cis-palm-9-eoyl-[acyl-carrier protein] | cytosol | 2.3.1.179, 2.3.1.41 | EABAIN_04200 | -
3-hydroxyacyl-[acyl-carrier-protein] dehydratase (n-C16:1) | (R)-3-hydroxy-cis-palm-9-eoyl-[acyl-carrier protein] => H2O + trans-3-cis-9-palmitoleoyl-[acyl-carrier protein] | cytosol | 4.2.1.59, 4.2.1.58, 4.2.1.60, 4.2.1.61 | EABAIN_02765 or EABAIN_04210 | -
enoyl-[acyl-carrier-protein] reductase (NADH) (n-C16:1) | H+ + NADH + trans-3-cis-9-palmitoleoyl-[acyl-carrier protein] <=> NAD + Hexadecenoyl-ACP | cytosol | 1.3.1.9 | EABAIN_02770 | -
3-oxoacyl-[acyl-carrier-protein] synthase (n-C18:1) | H+ + Malonyl-acyl-carrierprotein- + Hexadecenoyl-ACP => CO2 + ACP + 3-oxo-cis-vacc-11-enoyl-[acyl-carrier protein] | cytosol | 2.3.1.179, 2.3.1.41 | EABAIN_04200 | -
3-hydroxyacyl-[acyl-carrier-protein] dehydratase (n-C18:0) | R-3-Hydroxyoctadecanoyl-acyl-carrierprotein- => H2O + trans-octadec-2-enoyl-[acyl-carrier protein] | cytosol | 4.2.1.59, 4.2.1.58, 4.2.1.60, 4.2.1.61 | EABAIN_02765 or EABAIN_04210 | -
3-hydroxyacyl-[acyl-carrier-protein] dehydratase (n-C18:1) | (R)-3-hydroxy-cis-vacc-11-enoyl-[acyl-carrier protein] => H2O + trans-3-cis-11-vacceoyl-[acyl-carrier protein] | cytosol | 4.2.1.59, 4.2.1.58, 4.2.1.60, 4.2.1.61 | EABAIN_02765 or EABAIN_04210 | -
enoyl-[acyl-carrier-protein] reductase (NADH) (n-C18:1) | H+ + NADH + trans-3-cis-11-vacceoyl-[acyl-carrier protein] <=> NAD + Octadecenoyl-ACP | cytosol | 1.3.1.9 | EABAIN_02770 | -
3-oxoacyl-[acyl-carrier-protein] synthase (n-C12:1) | H+ + Malonyl-acyl-carrierprotein- + cis-dec-3-enoyl-[acyl-carrier protein] => CO2 + ACP + 3-oxo-cis-dodec-5-enoyl-[acyl-carrier protein] | cytosol | 2.3.1.179, 2.3.1.41 | EABAIN_04200 | -
b-ketoacyl synthetase (Iso-C14:0) | 12 H+ + 8 NADPH + 4 Malonyl-acyl-carrierprotein- + Iso-C6:0 ACP => 4 H2O + 4 CO2 + 8 NADP + 4 ACP + Iso-C14:0 ACP | cytosol | 2.3.1.179, 2.3.1.41 | EABAIN_04200 | -
b-ketoacyl synthetase (Iso-C15:0) | 12 H+ + 8 NADPH + 4 Malonyl-acyl-carrierprotein- + Iso-C7:0 ACP => 4 H2O + 4 CO2 + 8 NADP + 4 ACP + iso-C15:0 ACP | cytosol | 2.3.1.179, 2.3.1.41 | EABAIN_04200 | -
b-ketoacyl synthetase (C15:0) | 15 H+ + 10 NADPH + 5 Malonyl-acyl-carrierprotein- + Fatty Acid (n-C5:0 ACP) => 5 H2O + 5 CO2 + 10 NADP + 5 ACP + pentadecanoyl-ACP (n-C15:0ACP) | cytosol | 2.3.1.179, 2.3.1.41 | EABAIN_04200 | -
b-ketoacyl synthetase (Iso-C16:0) | 15 H+ + 10 NADPH + 5 Malonyl-acyl-carrierprotein- + Iso-C6:0 ACP => 5 H2O + 5 CO2 + 10 NADP + 5 ACP + Iso-C16:0 ACP | cytosol | 2.3.1.179, 2.3.1.41 | EABAIN_04200 | -
b-ketoacyl synthetase (C17:0) | 18 H+ + 12 NADPH + 6 Malonyl-acyl-carrierprotein- + Fatty Acid (n-C5:0 ACP) => 6 H2O + 6 CO2 + 12 NADP + 6 ACP + heptadecanoyl-ACP (n-C17:0ACP) | cytosol | 2.3.1.179, 2.3.1.41 | EABAIN_04200 | -
MALONYL-ACPDECARBOX-RXN | H+ + Malonyl-acyl-carrierprotein- => CO2 + Acetyl-ACP | cytosol | 2.3.1.179, 2.3.1.41 | EABAIN_04200 | -
Acyl-[acyl-carrier-protein]:malonyl-[acyl-carrier-protein] C-acyltransferase (decarboxylating) | H+ + Malonyl-acyl-carrierprotein- + Acetyl-ACP => CO2 + Acetoacetyl-ACP + ACP | cytosol | 2.3.1.180 | EABAIN_03965 or EABAIN_04180 or EABAIN_04200 | -

Subsystem: 8-amino-7-oxononanoate biosynthesis I